# Microbial metabolism in diverse environments - Salmonella enterica subsp. enterica serovar Typhi Ty2 (part 1 of 2)
KEGG pathway stt01120
Organism: Salmonella enterica subsp. enterica serovar Typhi Ty2 (Prokaryotes > Bacteria > Enterobacteria > Salmonella)
Genes are placed on KEGG's reference pathway by orthology. The organism may not use every step.
Class: Pathway map

[Pentose phosphate pathway (Pentose phosphate cycle) (module M00004, complete in this genome)]
1. beta-D-Glucose 6-phosphate <=> D-Glucono-1,5-lactone 6-phosphate. beta-D-Glucose 6-phosphate + NADP+ <=> D-Glucono-1,5-lactone 6-phosphate + NADPH + H+ (R02736, EC 1.1.1.363, 1.1.1.49). Catalysed by glucose-6-phosphate 1-dehydrogenase: zwf (t0991). Alternatively: beta-D-Glucose 6-phosphate + NAD+ <=> D-Glucono-1,5-lactone 6-phosphate + NADH + H+ (R10907, EC 1.1.1.363). Catalysed by glucose-6-phosphate 1-dehydrogenase: zwf.
2. D-Glucono-1,5-lactone 6-phosphate <=> 6-Phospho-D-gluconate. D-Glucono-1,5-lactone 6-phosphate + H2O <=> 6-Phospho-D-gluconate (R02035, EC 3.1.1.31). Catalysed by 6-phosphogluconolactonase: ybhE (t2102).
3. 6-Phospho-D-gluconate <=> D-Ribulose 5-phosphate. 6-Phospho-D-gluconate + NADP+ <=> D-Ribulose 5-phosphate + CO2 + NADPH + H+ (R01528, EC 1.1.1.44). Catalysed by 6-phosphogluconate dehydrogenase: gnd (t0792). Alternatively: 6-Phospho-D-gluconate + NAD+ <=> D-Ribulose 5-phosphate + CO2 + NADH + H+ (R10221, EC 1.1.1.343). Catalysed by 6-phosphogluconate dehydrogenase: gnd.
4. D-Ribulose 5-phosphate <=> D-Xylulose 5-phosphate (R01529, EC 5.1.3.1). Catalysed by ribulose-phosphate 3-epimerase: t3538, rpe (t4023).
5. From the product of step 3: D-Ribulose 5-phosphate <=> D-Ribose 5-phosphate. D-Ribose 5-phosphate <=> D-Ribulose 5-phosphate (R01056, EC 5.3.1.6). Catalysed by ribose 5-phosphate isomerase A: rpiA (t2981).
6. D-Ribose 5-phosphate + D-Xylulose 5-phosphate <=> Sedoheptulose 7-phosphate + D-Glyceraldehyde 3-phosphate. Sedoheptulose 7-phosphate + D-Glyceraldehyde 3-phosphate <=> D-Ribose 5-phosphate + D-Xylulose 5-phosphate (R01641, EC 2.2.1.1). Catalysed by transketolase: tktB (t0385), t0523, t0524, tktA (t2996).
7. Sedoheptulose 7-phosphate + D-Glyceraldehyde 3-phosphate <=> D-Erythrose 4-phosphate + D-Fructose 6-phosphate (R08575, EC 2.2.1.2). Catalysed by transaldolase: talB (t0007), talA (t0386).
8. D-Erythrose 4-phosphate + D-Xylulose 5-phosphate <=> D-Fructose 6-phosphate + D-Glyceraldehyde 3-phosphate. D-Fructose 6-phosphate + D-Glyceraldehyde 3-phosphate <=> D-Erythrose 4-phosphate + D-Xylulose 5-phosphate (R01067, EC 2.2.1.1). Catalysed by transketolase: tktB, t0523, t0524, tktA.
9. D-Fructose 6-phosphate <=> alpha-D-Glucose 6-phosphate. alpha-D-Glucose 6-phosphate <=> D-Fructose 6-phosphate (R13199, EC 5.3.1.9). Catalysed by glucose-6-phosphate isomerase: pgi (t4127).
10. alpha-D-Glucose 6-phosphate <=> beta-D-Glucose 6-phosphate (R02739, EC 5.3.1.9). Catalysed by glucose-6-phosphate isomerase: pgi.

[Lysine degradation, bacteria, L-lysine => succinate (module M00956, complete in this genome)]
1. L-Lysine <=> Cadaverine. L-Lysine <=> Cadaverine + CO2 (R00462, EC 4.1.1.18). Catalysed by lysine decarboxylase: ldcC (t0236), cadA (t0297).
2. Cadaverine <=> 5-Aminopentanal. Cadaverine + 2-Oxoglutarate <=> 5-Aminopentanal + L-Glutamate (R12214, EC 2.6.1.82). Catalysed by putrescine aminotransferase: t3138.
3. 5-Aminopentanal <=> 5-Aminopentanoate. 5-Aminopentanal + NAD+ + H2O <=> 5-Aminopentanoate + NADH + H+ (R12215, EC 1.2.1.19). Catalysed by aminobutyraldehyde dehydrogenase: t1506.
4. 5-Aminopentanoate <=> 5-Oxopentanoate. 5-Aminopentanoate + 2-Oxoglutarate <=> 5-Oxopentanoate + L-Glutamate (R02274, EC 2.6.1.48). Catalysed by 4-aminobutyrate aminotransferase / (S)-3-amino-2-methylpropionate transaminase / 5-aminovalerate transaminase: gabT (t2687).
5. 5-Oxopentanoate <=> Glutarate. 5-Oxopentanoate + NAD+ + H2O <=> Glutarate + NADH + H+ (R02401, EC 1.2.1.20). Catalysed by succinate-semialdehyde dehydrogenase / glutarate-semialdehyde dehydrogenase: gabD (t2686).
6. Glutarate + 2-Oxoglutarate <=> (S)-2-Hydroxyglutarate + Succinate. Glutarate + 2-Oxoglutarate + Oxygen <=> (S)-2-Hydroxyglutarate + Succinate + CO2 (R12216, EC 1.14.11.64). Catalysed by glutarate dioxygenase: t2684.
7. (S)-2-Hydroxyglutarate <=> 2-Oxoglutarate. (S)-2-Hydroxyglutarate + Quinone <=> 2-Oxoglutarate + Hydroquinone (R12217, EC 1.1.5.13). Catalysed by (S)-2-hydroxyglutarate dehydrogenase: ygaF (t2685).

[Ascorbate degradation, ascorbate => D-xylulose-5P (module M00550, complete in this genome)]
1. Ascorbate <=> L-Ascorbate 6-phosphate. Protein N(pi)-phospho-L-histidine + Ascorbate <=> Protein histidine + L-Ascorbate 6-phosphate (R07671, EC 2.7.1.194). Catalysed by ascorbate PTS system EIIA or EIIAB component: t0520, sgaA (t4436); ascorbate PTS system EIIB component: t0521, t2011, sgaB (t4435); ascorbate PTS system EIIC component: t0522, t2012, sgaT (t4434).
2. L-Ascorbate 6-phosphate <=> 3-Dehydro-L-gulonate 6-phosphate. L-Ascorbate 6-phosphate + H2O <=> 3-Dehydro-L-gulonate 6-phosphate (R07677, EC 3.1.1.-). Catalysed by L-ascorbate 6-phosphate lactonase: yjfR (t4433).
3. 3-Dehydro-L-gulonate 6-phosphate <=> L-Xylulose 5-phosphate. 3-Dehydro-L-gulonate 6-phosphate + H+ <=> L-Xylulose 5-phosphate + CO2 (R07125, EC 4.1.1.85). Catalysed by 3-dehydro-L-gulonate-6-phosphate decarboxylase: yiaQ (t3844), sgaH (t4437).
4. L-Xylulose 5-phosphate <=> L-Ribulose 5-phosphate. L-Ribulose 5-phosphate <=> L-Xylulose 5-phosphate (R03244, EC 5.1.3.22). Catalysed by L-ribulose-5-phosphate 3-epimerase: yiaR (t3843), sgaU (t4438).
5. L-Ribulose 5-phosphate <=> D-Xylulose 5-phosphate (R05850, EC 5.1.3.4). Catalysed by L-ribulose-5-phosphate 4-epimerase: araD (t0105), yiaS (t3842), sgaE (t4439).

[Methylcitrate cycle (module M00982, complete in this genome)]
1. Oxaloacetate + Propanoyl-CoA <=> 2-Methylcitrate. 2-Methylcitrate + CoA <=> Propanoyl-CoA + Oxaloacetate + H2O (R00931, EC 2.3.3.5). Catalysed by 2-methylcitrate synthase: prpC (t2495).
2. 2-Methylcitrate <=> 2-Methyl-trans-aconitate. Reaction R11263. No gene is listed for this step.
3. 2-Methyl-trans-aconitate <=> (Z)-But-2-ene-1,2,3-tricarboxylate. Reaction R11264. No gene is listed for this step.
  Alternative to steps 2-3: 2-Methylcitrate <=> (Z)-But-2-ene-1,2,3-tricarboxylate. 2-Methylcitrate <=> (Z)-But-2-ene-1,2,3-tricarboxylate + H2O (R04424, EC 4.2.1.79). Catalysed by 2-methylcitrate dehydratase: prpD (t2494).
4. (Z)-But-2-ene-1,2,3-tricarboxylate <=> (2S,3R)-3-Hydroxybutane-1,2,3-tricarboxylate. (2S,3R)-3-Hydroxybutane-1,2,3-tricarboxylate <=> (Z)-But-2-ene-1,2,3-tricarboxylate + H2O (R04425, EC 4.2.1.99). Catalysed by aconitate hydratase 2 / 2-methylisocitrate dehydratase: acnB (t0164); aconitate hydratase A / 2-methylisocitrate dehydratase: acnA (t1625).
5. (2S,3R)-3-Hydroxybutane-1,2,3-tricarboxylate <=> Succinate. (2S,3R)-3-Hydroxybutane-1,2,3-tricarboxylate <=> Pyruvate + Succinate (R00409, EC 4.1.3.30). Catalysed by isocitrate/methylisocitrate lyase: aceA (t4112); methylisocitrate lyase: prpB (t2496).
6. Succinate <=> Fumarate. Quinone + Succinate <=> Hydroquinone + Fumarate (R02164, EC 1.3.5.1). Catalysed by succinate dehydrogenase flavoprotein subunit: sdhA (t2142); succinate dehydrogenase iron-sulfur subunit: sdhB (t2141); succinate dehydrogenase cytochrome b subunit: sdhC (t2144); succinate dehydrogenase membrane anchor subunit: sdhD (t2143); succinate dehydrogenase flavoprotein subunit: frdA (t4395); succinate dehydrogenase iron-sulfur subunit: frdB (t4394); succinate dehydrogenase subunit C: frdC (t4393); succinate dehydrogenase subunit D: frdD (t4392).
7. Fumarate <=> (S)-Malate. (S)-Malate <=> Fumarate + H2O (R01082, EC 4.2.1.2). Catalysed by fumarate hydratase D: ydhZ (t1256); fumarate hydratase, class I: fumA (t1336), fumB (t4207); fumarate hydratase, class II: fumC (t1337).
8. (S)-Malate <=> Oxaloacetate. (S)-Malate + NAD+ <=> Oxaloacetate + NADH + H+ (R00342, EC 1.1.1.37). Catalysed by malate dehydrogenase: mdh (t3274).

[Entner-Doudoroff pathway, glucose-6P => glyceraldehyde-3P + pyruvate (module M00008, complete in this genome)]
1. beta-D-Glucose 6-phosphate <=> D-Glucono-1,5-lactone 6-phosphate. Reaction R02736 (zwf), as in step 1 of module M00004.
2. D-Glucono-1,5-lactone 6-phosphate <=> 6-Phospho-D-gluconate. Reaction R02035 (ybhE), as in step 2 of module M00004.
3. 6-Phospho-D-gluconate <=> 2-Dehydro-3-deoxy-6-phospho-D-gluconate. 6-Phospho-D-gluconate <=> 2-Dehydro-3-deoxy-6-phospho-D-gluconate + H2O (R02036, EC 4.2.1.12). Catalysed by phosphogluconate dehydratase: edd (t0992).
4. 2-Dehydro-3-deoxy-6-phospho-D-gluconate <=> D-Glyceraldehyde 3-phosphate + Pyruvate (R05605, EC 4.1.2.14). Catalysed by 2-dehydro-3-deoxyphosphogluconate aldolase / (4S)-4-hydroxy-2-oxoglutarate aldolase: t0993; 2-dehydro-3-deoxy-phosphogluconate aldolase: t3751.

[Assimilatory sulfate reduction, sulfate => H2S (module M00176, complete in this genome)]
1. Sulfate <=> Adenylyl sulfate. ATP + Sulfate <=> Diphosphate + Adenylyl sulfate (R00529, EC 2.7.7.4). Catalysed by sulfate adenylyltransferase subunit 1: cysN (t2835); sulfate adenylyltransferase subunit 2: cysD (t2836).
2. Adenylyl sulfate <=> 3'-Phosphoadenylyl sulfate. ATP + Adenylyl sulfate <=> ADP + 3'-Phosphoadenylyl sulfate (R00509, EC 2.7.1.25). Catalysed by adenylylsulfate kinase: cysC (t2834).
3. 3'-Phosphoadenylyl sulfate <=> Sulfite. Thioredoxin + 3'-Phosphoadenylyl sulfate <=> Thioredoxin disulfide + Sulfite + Adenosine 3',5'-bisphosphate (R02021, EC 1.8.4.8). Catalysed by phosphoadenosine phosphosulfate reductase: cysH (t2847).
4. Sulfite <=> Hydrogen sulfide. Hydrogen sulfide + 3 NADP+ + 3 H2O <=> Sulfite + 3 NADPH + 3 H+ (R00858, EC 1.8.1.2). Catalysed by sulfite reductase (NADPH) flavoprotein alpha-component: cysJ (t2849); sulfite reductase (NADPH) hemoprotein beta-component: cysI (t2848); anaerobic sulfite reductase subunit C: asrC (t0306); anaerobic sulfite reductase subunit A: asrA (t0308); anaerobic sulfite reductase subunit B: asrB (t0307).

[Dissimilatory nitrate reduction, nitrate => ammonia (module M00530, complete in this genome)]
1. Nitrate => Nitrite. Nitrite + Acceptor + H2O <=> Nitrate + Reduced acceptor (R00798, EC 1.7.99.-). Catalysed by nitrate reductase / nitrite oxidoreductase, alpha subunit: narZ (t1488), narG (t1673); nitrate reductase / nitrite oxidoreductase, beta subunit: narY (t1489), narH (t1672); nitrate reductase gamma subunit: narI (t1670); nitrate reductase (cytochrome): napA (t0605); nitrate reductase (cytochrome), electron transfer subunit: napB (t0608). Alternatively: Nitrate + Hydroquinone <=> Nitrite + Quinone + H2O (R09497, EC 1.7.5.1). Catalysed by nitrate reductase / nitrite oxidoreductase, alpha subunit: narZ, narG; nitrate reductase / nitrite oxidoreductase, beta subunit: narY, narH; nitrate reductase gamma subunit: narI. Alternatively: 2 Ferrocytochrome + Nitrate <=> 2 Ferricytochrome + Nitrite + H2O (R03071, EC 1.9.6.1). Catalysed by nitrate reductase (cytochrome): napA.
2. Nitrite <=> Ammonia. Ammonia + 3 NAD+ + 2 H2O <=> Nitrite + 3 NADH + 3 H+ (R00787, EC 1.7.1.15). Catalysed by nitrite reductase (NADH) large subunit: nirB (t4031); nitrite reductase (NADH) small subunit: nirD (t4030). Alternatively: Ammonia + 2 H2O + 6 Ferricytochrome c <=> Nitrite + 6 Ferrocytochrome c + 6 H+ (R05712, EC 1.7.2.2). Catalysed by nitrite reductase (cytochrome c-552): nrfA (t4183).

[Phosphate acetyltransferase-acetate kinase pathway, acetyl-CoA => acetate (module M00579, complete in this genome)]
1. Acetyl-CoA <=> Acetyl phosphate. Acetyl-CoA + Orthophosphate <=> CoA + Acetyl phosphate (R00230, EC 2.3.1.8). Catalysed by phosphate acetyltransferase: pta (t0526).
2. Acetyl phosphate <=> Acetate. ATP + Acetate <=> ADP + Acetyl phosphate (R00315, EC 2.7.2.1). Catalysed by acetate kinase: ackA (t0527).

[Reductive pentose phosphate cycle (Calvin cycle) (module M00165, partly present)]
1. CO2 + D-Ribulose 1,5-bisphosphate <=> 3-Phospho-D-glycerate. Reaction R00024. No gene is listed for this step.
2. 3-Phospho-D-glycerate <=> 3-Phospho-D-glyceroyl phosphate. ATP + 3-Phospho-D-glycerate <=> ADP + 3-Phospho-D-glyceroyl phosphate (R01512, EC 2.7.2.3). Catalysed by phosphoglycerate kinase: pgk (t2988).
3. 3-Phospho-D-glyceroyl phosphate <=> D-Glyceraldehyde 3-phosphate. D-Glyceraldehyde 3-phosphate + Orthophosphate + NAD+ <=> 3-Phospho-D-glyceroyl phosphate + NADH + H+ (R01061, EC 1.2.1.12). Catalysed by glyceraldehyde 3-phosphate dehydrogenase (phosphorylating): gapA (t1169).
4. D-Glyceraldehyde 3-phosphate <=> Glycerone phosphate (R01015, EC 5.3.1.1). Catalysed by triosephosphate isomerase (TIM): tpiA (t3537).
5. D-Glyceraldehyde 3-phosphate + Glycerone phosphate <=> D-Fructose 1,6-bisphosphate. D-Fructose 1,6-bisphosphate <=> Glycerone phosphate + D-Glyceraldehyde 3-phosphate (R01068, EC 4.1.2.13). Catalysed by fructose-bisphosphate aldolase, class II: fba (t2987); fructose-bisphosphate aldolase, class I: fbaB (t0715).
6. D-Fructose 1,6-bisphosphate <=> D-Fructose 6-phosphate. D-Fructose 1,6-bisphosphate + H2O <=> D-Fructose 6-phosphate + Orthophosphate (R00762, EC 3.1.3.11). Catalysed by fructose-1,6-bisphosphatase II: glpX (t3533); fructose-1,6-bisphosphatase I: fbp (t4469).
7. D-Fructose 6-phosphate + D-Glyceraldehyde 3-phosphate <=> D-Erythrose 4-phosphate + D-Xylulose 5-phosphate. Reaction R01067 (tktB, t0523, t0524, tktA), as in step 8 of module M00004.
8. D-Erythrose 4-phosphate + Glycerone phosphate <=> Sedoheptulose 1,7-bisphosphate. Sedoheptulose 1,7-bisphosphate <=> Glycerone phosphate + D-Erythrose 4-phosphate (R01829, EC 4.1.2.13). Catalysed by fructose-bisphosphate aldolase, class II: fba; fructose-bisphosphate aldolase, class I: fbaB.
9. From the product of step 7: D-Erythrose 4-phosphate + D-Fructose 6-phosphate <=> Sedoheptulose 7-phosphate + D-Glyceraldehyde 3-phosphate. Reaction R08575 (talB, talA), as in step 7 of module M00004.
10. From the product of step 8: Sedoheptulose 1,7-bisphosphate <=> Sedoheptulose 7-phosphate. Reaction R01845. No gene is listed for this step.
11. Sedoheptulose 7-phosphate + D-Glyceraldehyde 3-phosphate <=> D-Ribose 5-phosphate + D-Xylulose 5-phosphate. Reaction R01641 (tktB, t0523, t0524, tktA), as in step 6 of module M00004.
12. D-Ribose 5-phosphate <=> D-Ribulose 5-phosphate. Reaction R01056 (rpiA), as in step 5 of module M00004.
13. From the product of step 11: D-Xylulose 5-phosphate <=> D-Ribulose 5-phosphate. Reaction R01529 (t3538, rpe), as in step 4 of module M00004.
14. D-Ribulose 5-phosphate <=> D-Ribulose 1,5-bisphosphate. ATP + D-Ribulose 5-phosphate <=> ADP + D-Ribulose 1,5-bisphosphate (R01523, EC 2.7.1.19). Catalysed by phosphoribulokinase: prkB (t4041).

[Reductive citrate cycle (Arnon-Buchanan cycle) (module M00173, partly present)]
1. Acetyl-CoA <=> Pyruvate. 2 Reduced ferredoxin + Acetyl-CoA + CO2 + 2 H+ <=> 2 Oxidized ferredoxin + Pyruvate + CoA (R01196, EC 1.2.7.1). Catalysed by pyruvate-ferredoxin/flavodoxin oxidoreductase: t1553. Alternatively: Pyruvate + CoA + Oxidized flavodoxin <=> Acetyl-CoA + CO2 + Reduced flavodoxin (R10866, EC 1.2.8.1). Catalysed by pyruvate-ferredoxin/flavodoxin oxidoreductase: t1553.
2. Pyruvate <=> Phosphoenolpyruvate. ATP + Pyruvate + H2O <=> AMP + Phosphoenolpyruvate + Orthophosphate (R00199, EC 2.7.9.2). Catalysed by pyruvate, water dikinase: ppsA (t1230).
3. Phosphoenolpyruvate <=> Oxaloacetate. Orthophosphate + Oxaloacetate <=> H2O + Phosphoenolpyruvate + CO2 (R00345, EC 4.1.1.31). Catalysed by phosphoenolpyruvate carboxylase: ppc (t3505).
4. Oxaloacetate <=> (S)-Malate. Reaction R00342 (mdh), as in step 8 of module M00982.
5. (S)-Malate <=> Fumarate. Reaction R01082 (ydhZ, fumA, fumB, fumC), as in step 7 of module M00982.
6. Fumarate <=> Succinate. Reaction R02164 (sdhA, sdhB, sdhC, sdhD, frdA, frdB, frdC, frdD), as in step 6 of module M00982.
7. Succinate <=> Succinyl-CoA. ATP + Succinate + CoA <=> ADP + Orthophosphate + Succinyl-CoA (R00405, EC 6.2.1.5). Catalysed by succinyl-CoA synthetase alpha subunit: sucD (t2137); succinyl-CoA synthetase beta subunit: sucC (t2138).
8. Succinyl-CoA <=> 2-Oxoglutarate. Reaction R01197. No gene is listed for this step.
9. 2-Oxoglutarate <=> Isocitrate. Isocitrate + NADP+ <=> 2-Oxoglutarate + CO2 + NADPH + H+ (R00267, EC 1.1.1.42). Catalysed by isocitrate dehydrogenase: icdA (t1682).
10. Isocitrate <=> cis-Aconitate. Isocitrate <=> cis-Aconitate + H2O (R01900, EC 4.2.1.3). Catalysed by aconitate hydratase 2 / 2-methylisocitrate dehydratase: acnB; aconitate hydratase A / 2-methylisocitrate dehydratase: acnA.
11. cis-Aconitate <=> Citrate. Citrate <=> cis-Aconitate + H2O (R01325, EC 4.2.1.3). Catalysed by aconitate hydratase 2 / 2-methylisocitrate dehydratase: acnB; aconitate hydratase A / 2-methylisocitrate dehydratase: acnA.
12. Citrate <=> (3S)-Citryl-CoA. Reaction R01322. No gene is listed for this step.
13. (3S)-Citryl-CoA <=> Oxaloacetate + Acetyl-CoA. Reaction R00354. No gene is listed for this step.

[Lysine degradation, bacteria, L-lysine => glutarate => succinate/acetyl-CoA (module M00957, partly present)]
1. L-Lysine <=> 5-Aminopentanamide. Reaction R00449. No gene is listed for this step.
2. 5-Aminopentanamide <=> 5-Aminopentanoate. Reaction R02273. No gene is listed for this step.
3. 5-Aminopentanoate <=> 5-Oxopentanoate. Reaction R02274 (gabT), as in step 4 of module M00956.
4. 5-Oxopentanoate <=> Glutarate. Reaction R02401 (gabD), as in step 5 of module M00956.
5. Glutarate + 2-Oxoglutarate <=> (S)-2-Hydroxyglutarate + Succinate. Reaction R12216 (t2684), as in step 6 of module M00956.
6. (S)-2-Hydroxyglutarate <=> 2-Oxoglutarate. Reaction R12217 (ygaF), as in step 7 of module M00956.
7. From the product of step 4: Glutarate <=> Glutaryl-CoA. Reaction R13035. No gene is listed for this step.
8. Glutaryl-CoA <=> Crotonoyl-CoA. Reaction R02488. No gene is listed for this step.
9. Crotonoyl-CoA <=> (S)-3-Hydroxybutanoyl-CoA. (S)-3-Hydroxybutanoyl-CoA <=> Crotonoyl-CoA + H2O (R03026, EC 4.2.1.17). Catalysed by 3-hydroxyacyl-CoA dehydrogenase / enoyl-CoA hydratase / 3-hydroxybutyryl-CoA epimerase: t0476; 3-hydroxyacyl-CoA dehydrogenase / enoyl-CoA hydratase / 3-hydroxybutyryl-CoA epimerase / enoyl-CoA isomerase: fadB (t3315).
10. (S)-3-Hydroxybutanoyl-CoA <=> Acetoacetyl-CoA. (S)-3-Hydroxybutanoyl-CoA + NAD+ <=> Acetoacetyl-CoA + NADH + H+ (R01975, EC 1.1.1.35). Catalysed by 3-hydroxyacyl-CoA dehydrogenase / enoyl-CoA hydratase / 3-hydroxybutyryl-CoA epimerase: t0476; 3-hydroxyacyl-CoA dehydrogenase / enoyl-CoA hydratase / 3-hydroxybutyryl-CoA epimerase / enoyl-CoA isomerase: fadB.
11. Acetoacetyl-CoA <=> Acetyl-CoA. 2 Acetyl-CoA <=> CoA + Acetoacetyl-CoA (R00238, EC 2.3.1.16, 2.3.1.9). Catalysed by acetyl-CoA C-acetyltransferase: yqeF (t2929); acetyl-CoA acyltransferase: t0475, fadA (t3316).

[Homoprotocatechuate degradation, homoprotocatechuate => 2-oxohept-3-enedioate (module M00533, partly present)]
1. 3,4-Dihydroxyphenylacetate <=> 2-Hydroxy-5-carboxymethylmuconate semialdehyde. 3,4-Dihydroxyphenylacetate + Oxygen <=> 2-Hydroxy-5-carboxymethylmuconate semialdehyde (R03303, EC 1.13.11.15). Catalysed by 3,4-dihydroxyphenylacetate 2,3-dioxygenase: hpcB (t1816).
2. 2-Hydroxy-5-carboxymethylmuconate semialdehyde <=> 5-Carboxymethyl-2-hydroxymuconate. Reaction R04418. No gene is listed for this step.
3. 5-Carboxymethyl-2-hydroxymuconate <=> 5-Carboxy-2-oxohept-3-enedioate (R04379, EC 5.3.3.10). Catalysed by 5-carboxymethyl-2-hydroxymuconate isomerase: hpcD (t1815).
4. 5-Carboxy-2-oxohept-3-enedioate <=> 2-Hydroxyhepta-2,4-dienedioate. 5-Carboxy-2-oxohept-3-enedioate <=> 2-Hydroxyhepta-2,4-dienedioate + CO2 (R04380, EC 4.1.1.68). Catalysed by 5-oxopent-3-ene-1,2,5-tricarboxylate decarboxylase / 2-hydroxyhepta-2,4-diene-1,7-dioate isomerase: hpaG (t1818).
5. 2-Hydroxyhepta-2,4-dienedioate <=> 2-Oxohept-3-enedioate. 2-Oxohept-3-enedioate <=> 2-Hydroxyhepta-2,4-dienedioate (R04134, EC 5.3.3.-). Catalysed by 5-oxopent-3-ene-1,2,5-tricarboxylate decarboxylase / 2-hydroxyhepta-2,4-diene-1,7-dioate isomerase: hpaG.

[Galacturonate degradation, bacteria, galacturonate => pyruvate + glyceraldehyde-3P (module M00631, partly present)]
1. D-Galacturonate <=> D-Tagaturonate (R01983, EC 5.3.1.12). Catalysed by glucuronate isomerase: uxaC (t3058).
2. D-Tagaturonate <=> D-Altronate. Reaction R02555. No gene is listed for this step.
3. D-Altronate <=> 2-Dehydro-3-deoxy-D-gluconate. D-Altronate <=> 2-Dehydro-3-deoxy-D-gluconate + H2O (R01540, EC 4.2.1.7). Catalysed by altronate dehydratase small subunit: t2218; altronate dehydratase large subunit: t2217.
4. 2-Dehydro-3-deoxy-D-gluconate <=> 2-Dehydro-3-deoxy-6-phospho-D-gluconate. ATP + 2-Dehydro-3-deoxy-D-gluconate <=> ADP + 2-Dehydro-3-deoxy-6-phospho-D-gluconate (R01541, EC 2.7.1.45). Catalysed by 2-dehydro-3-deoxygluconokinase: kdgK (t3905).
5. 2-Dehydro-3-deoxy-6-phospho-D-gluconate <=> Pyruvate + D-Glyceraldehyde 3-phosphate. Reaction R05605 (t0993, t3751), as in step 4 of module M00008.

[Further reactions]
  Acetyl-CoA <=> Malonyl-CoA. ATP + Acetyl-CoA + HCO3- <=> ADP + Orthophosphate + Malonyl-CoA (R00742, EC 6.4.1.2). Catalysed by acetyl-CoA carboxylase, biotin carboxylase subunit: accC (t3295); acetyl-CoA carboxylase carboxyl transferase subunit alpha: accA (t0233); acetyl-CoA carboxylase carboxyl transferase subunit beta: accD (t0498); acetyl-CoA carboxylase biotin carboxyl carrier protein: accB (t3294).
  3-Hydroxypropionyl-CoA <=> Propenoyl-CoA. 3-Hydroxypropionyl-CoA <=> Propenoyl-CoA + H2O (R03045, EC 4.2.1.17). Catalysed by 3-hydroxyacyl-CoA dehydrogenase / enoyl-CoA hydratase / 3-hydroxybutyryl-CoA epimerase: t0476; 3-hydroxyacyl-CoA dehydrogenase / enoyl-CoA hydratase / 3-hydroxybutyryl-CoA epimerase / enoyl-CoA isomerase: fadB.
  Propenoyl-CoA <=> Propanoyl-CoA. Propanoyl-CoA + NADP+ <=> Propenoyl-CoA + NADPH + H+ (R00919, EC 1.3.1.-). Catalysed by acrylyl-CoA reductase (NADPH): yhdH (t3291).
  Acetaldehyde <=> Acetyl-CoA. Acetaldehyde + CoA + NAD+ <=> Acetyl-CoA + NADH + H+ (R00228, EC 1.2.1.10). Catalysed by aldehyde dehydrogenase: eutE (t0395); acetaldehyde dehydrogenase / alcohol dehydrogenase: adh (t1660).
  Oxaloacetate + Acetyl-CoA <=> Citrate. Citrate + CoA <=> Acetyl-CoA + H2O + Oxaloacetate (R00351, EC 2.3.3.1, 2.3.3.5). Catalysed by citrate synthase: gltA (t2146); 2-methylcitrate synthase: prpC.
  Isocitrate <=> Oxalosuccinate. Isocitrate + NADP+ <=> Oxalosuccinate + NADPH + H+ (R01899, EC 1.1.1.42). Catalysed by isocitrate dehydrogenase: icdA.
  Oxalosuccinate <=> 2-Oxoglutarate. Oxalosuccinate <=> 2-Oxoglutarate + CO2 (R00268, EC 1.1.1.42). Catalysed by isocitrate dehydrogenase: icdA.
  2-Oxoglutarate <=> L-Glutamate. L-Glutamate + NADP+ + H2O <=> 2-Oxoglutarate + Ammonia + NADPH + H+ (R00248, EC 1.4.1.13, 1.4.1.3, 1.4.1.4). Catalysed by glutamate dehydrogenase (NAD(P)+): gdhA (t1082); glutamate dehydrogenase (NADP+): gdhA (t1178); glutamate synthase (NADPH) large chain: gltB (t3247); glutamate synthase (NADPH) small chain: gltD (t3248).
  L-Lysine <=> D-Lysine (R00460, EC 5.1.1.10). Catalysed by amino-acid racemase: ygeA (t2925).
  (R)-2-Hydroxyglutarate <=> 2-Oxoglutarate (R13036, EC 1.1.-.-). Catalysed by (R)-2-hydroxyglutarate dehydrogenase: t1233.
  Glycine <=> L-Serine. 5,10-Methylenetetrahydrofolate + Glycine + H2O <=> Tetrahydrofolate + L-Serine (R00945, EC 2.1.2.1). Catalysed by glycine hydroxymethyltransferase: glyA (t0301), t3514.
  Hydroxypyruvate <=> D-Glycerate. D-Glycerate + NAD+ <=> Hydroxypyruvate + NADH + H+ (R01388, EC 1.1.1.81). Catalysed by glyoxylate/hydroxypyruvate/2-ketogluconate reductase: yiaE (t3873); glyoxylate/hydroxypyruvate reductase: t1785.
  D-Glycerate <=> 2-Phospho-D-glycerate. D-Glycerate + ATP <=> 2-Phospho-D-glycerate + ADP (R08572, EC 2.7.1.165). Catalysed by glycerate 2-kinase: t0367, glxK (t2336), t2868, t3167.
  2-Phospho-D-glycerate <=> Phosphoenolpyruvate. 2-Phospho-D-glycerate <=> Phosphoenolpyruvate + H2O (R00658, EC 4.2.1.11). Catalysed by enolase 1/2/3: eno (t2853).
  5-Carboxy-2-pentenoyl-CoA <=> (3S)-3-Hydroxyadipyl-CoA. 5-Carboxy-2-pentenoyl-CoA + H2O <=> (3S)-3-Hydroxyadipyl-CoA (R06942, EC 4.2.1.17). Catalysed by 3-hydroxyacyl-CoA dehydrogenase / enoyl-CoA hydratase / 3-hydroxybutyryl-CoA epimerase: t0476; 3-hydroxyacyl-CoA dehydrogenase / enoyl-CoA hydratase / 3-hydroxybutyryl-CoA epimerase / enoyl-CoA isomerase: fadB.
  (3S)-3-Hydroxyadipyl-CoA <=> 3-Oxoadipyl-CoA. (3S)-3-Hydroxyadipyl-CoA + NAD+ <=> 3-Oxoadipyl-CoA + NADH + H+ (R06941, EC 1.1.1.35). Catalysed by 3-hydroxyacyl-CoA dehydrogenase / enoyl-CoA hydratase / 3-hydroxybutyryl-CoA epimerase: t0476; 3-hydroxyacyl-CoA dehydrogenase / enoyl-CoA hydratase / 3-hydroxybutyryl-CoA epimerase / enoyl-CoA isomerase: fadB.
  3-Oxoadipyl-CoA <=> Succinyl-CoA. Succinyl-CoA + Acetyl-CoA <=> CoA + 3-Oxoadipyl-CoA (R00829, EC 2.3.1.16). Catalysed by acetyl-CoA acyltransferase: t0475, fadA.
  Acetate <=> Acetyl-CoA. ATP + Acetate + CoA <=> AMP + Diphosphate + Acetyl-CoA (R00235, EC 6.2.1.1). Catalysed by acetyl-CoA synthetase: acs (t4181).
  CO2 <=> Formate. CO2 + Hydrogen <=> Formate (R12754, EC 1.17.98.5). Catalysed by formate dehydrogenase (hydrogenase) / hydrogen-dependent carbon dioxide reductase: fdhF (t4192).
  10-Formyltetrahydrofolate <=> 5,10-Methenyltetrahydrofolate. 5,10-Methenyltetrahydrofolate + H2O <=> 10-Formyltetrahydrofolate + H+ (R01655, EC 3.5.4.9). Catalysed by methylenetetrahydrofolate dehydrogenase (NADP+) / methenyltetrahydrofolate cyclohydrolase: folD (t2321).
  5,10-Methenyltetrahydrofolate <=> 5,10-Methylenetetrahydrofolate. 5,10-Methylenetetrahydrofolate + NADP+ <=> 5,10-Methenyltetrahydrofolate + NADPH (R01220, EC 1.5.1.5). Catalysed by methylenetetrahydrofolate dehydrogenase (NADP+) / methenyltetrahydrofolate cyclohydrolase: folD.
  5,10-Methylenetetrahydrofolate <=> 5-Methyltetrahydrofolate. 5-Methyltetrahydrofolate + NAD+ <=> 5,10-Methylenetetrahydrofolate + NADH + H+ (R07168, EC 1.5.1.54). Catalysed by methylenetetrahydrofolate reductase (NADH): metF (t3511).
  (2R)-3-Sulfolactate <=> 3-Sulfopyruvate. (2R)-3-Sulfolactate + NAD+ <=> 3-Sulfopyruvate + NADH + H+ (R07136, EC 1.1.1.37). Catalysed by malate dehydrogenase: mdh.
  D-Galactonate <=> 2-Dehydro-3-deoxy-D-galactonate. D-Galactonate <=> 2-Dehydro-3-deoxy-D-galactonate + H2O (R03033, EC 4.2.1.6). Catalysed by galactonate dehydratase: t0591.
  L-Aspartate <=> 4-Phospho-L-aspartate. ATP + L-Aspartate <=> ADP + 4-Phospho-L-aspartate (R00480, EC 2.7.2.4). Catalysed by aspartate kinase: lysC (t4126); bifunctional aspartokinase / homoserine dehydrogenase 1: thrA (t0002); bifunctional aspartokinase / homoserine dehydrogenase 2: metL (t3517).
  4-Phospho-L-aspartate <=> L-Aspartate 4-semialdehyde. L-Aspartate 4-semialdehyde + Orthophosphate + NADP+ <=> 4-Phospho-L-aspartate + NADPH + H+ (R02291, EC 1.2.1.11). Catalysed by aspartate-semialdehyde dehydrogenase: asd (t3981).
  D-Fructose 6-phosphate <=> D-Fructose 1,6-bisphosphate. ATP + D-Fructose 6-phosphate <=> ADP + D-Fructose 1,6-bisphosphate (R00756, EC 2.7.1.11). Catalysed by 6-phosphofructokinase 1: pfkA (t3557); 6-phosphofructokinase 2: pfkB (t1206).
  Oxaloacetate <=> Phosphoenolpyruvate. ATP + Oxaloacetate <=> ADP + Phosphoenolpyruvate + CO2 (R00341, EC 4.1.1.49). Catalysed by phosphoenolpyruvate carboxykinase (ATP): pckA (t4006).
  (S)-Malate <=> Pyruvate + CO2. (S)-Malate + NADP+ <=> Pyruvate + CO2 + NADPH + H+ (R00216, EC 1.1.1.40). Catalysed by malate dehydrogenase (oxaloacetate-decarboxylating)(NADP+): maeB (t0387).
  Acetaldehyde <=> Acetate. Acetaldehyde + NADP+ + H2O <=> Acetate + NADPH + H+ (R00711, EC 1.2.1.-). Catalysed by aldehyde dehydrogenase: aldB (t3839).
  Ethylene glycol <=> Glycolaldehyde. Ethylene glycol + NAD+ <=> Glycolaldehyde + NADH + H+ (R01781, EC 1.1.1.77). Catalysed by lactaldehyde reductase: fucO (t2881).
  Glycolate <=> Glyoxylate. Glycolate + NADP+ <=> Glyoxylate + NADPH + H+ (R00465, EC 1.1.1.79). Catalysed by glyoxylate/hydroxypyruvate/2-ketogluconate reductase: yiaE; glyoxylate/hydroxypyruvate reductase: t1785.
  (S)-Malate <=> Glyoxylate. (S)-Malate + CoA <=> Acetyl-CoA + H2O + Glyoxylate (R00472, EC 2.3.3.9). Catalysed by malate synthase: aceB (t4111).
  Pyruvate <=> Phosphoenolpyruvate. ATP + Pyruvate <=> ADP + Phosphoenolpyruvate (R00200, EC 2.7.1.40). Catalysed by pyruvate kinase: pykA (t0989), pykF (t1246).
  Phosphonoacetaldehyde <=> Acetaldehyde. Phosphonoacetaldehyde + H2O <=> Acetaldehyde + Orthophosphate (R00747, EC 3.11.1.1). Catalysed by phosphonoacetaldehyde hydrolase: phnX (t2431).
  Pyruvate <=> Acetyl-CoA. Pyruvate + CoA + NAD+ <=> Acetyl-CoA + CO2 + NADH + H+ (R00209, EC 1.2.1.104). Catalysed by pyruvate dehydrogenase E1 component: aceE (t0158); dihydrolipoyl dehydrogenase: lpdA (t0160); pyruvate dehydrogenase E2 component (dihydrolipoyllysine-residue acetyltransferase): aceF (t0159).
  Pyruvate <=> Acetyl-CoA. Acetyl-CoA + Formate <=> CoA + Pyruvate (R00212, EC 2.3.1.54). Catalysed by formate C-acetyltransferase: pflB (t1961), tdcE (t3161).
  Pyruvate + Succinate semialdehyde <=> 2,4-Dihydroxyhept-2-enedioate. Succinate semialdehyde + Pyruvate <=> 2,4-Dihydroxyhept-2-enedioate (R01647, EC 4.1.2.52). Catalysed by 4-hydroxy-2-oxoheptanedioate aldolase: hpcH (t1813).
  Succinate semialdehyde <=> Succinate. Succinate semialdehyde + NAD+ + H2O <=> Succinate + NADH + H+ (R00713, EC 1.2.1.16, 1.2.1.24). Catalysed by succinate-semialdehyde dehydrogenase / glutarate-semialdehyde dehydrogenase: gabD; succinate-semialdehyde dehydrogenase: t1445.
  Succinate semialdehyde <=> Succinate. Succinate semialdehyde + NADP+ + H2O <=> Succinate + NADPH + H+ (R00714, EC 1.2.1.16, 1.2.1.79). Catalysed by succinate-semialdehyde dehydrogenase / glutarate-semialdehyde dehydrogenase: gabD; succinate-semialdehyde dehydrogenase: t1445.
  L-Glutamate <=> L-Glutamine. 2 L-Glutamate + NADP+ <=> L-Glutamine + 2-Oxoglutarate + NADPH + H+ (R00114, EC 1.4.1.13). Catalysed by glutamate synthase (NADPH) large chain: gltB; glutamate synthase (NADPH) small chain: gltD.
